AGORA2 Cutibacterium acnes HL078PA1: Heme synthesis
Organism: Cutibacterium acnes HL078PA1
10 reactions and 11 genes.

- L-Glutamate 1-semialdehyde <-> 5-Amino-4-oxopentanoate in the cytosol. glutamate-1-semialdehyde aminotransferase (EC 5.4.3.8), encoded by HMPREF9569_RS09190.
- 2 5-Amino-4-oxopentanoate -> 2 H2O + H+ + Porphobilinogen in the cytosol. Porphobilinogen Synthase (EC 4.2.1.24), encoded by HMPREF9569_RS09195.
- H2O + 4 Porphobilinogen -> Hydroxymethylbilane + 4 Ammonium in the cytosol. Hydroxymethylbilane Synthase (EC 2.5.1.61, 4.3.1.8), encoded by HMPREF9569_RS09205.
- Hydroxymethylbilane -> H2O + Uroporphyrinogen III in the cytosol. Uroporphyrinogen-Iii Synthase (EC 4.2.1.75), encoded by HMPREF9569_RS09280 or HMPREF9569_RS09200.
- 4 H+ + Uroporphyrinogen III -> 4 CO2 + Coproporphyrinogen III in the cytosol. Uroporphyrinogen Decarboxylase (Uroporphyrinogen Iii) (EC 4.1.1.37), encoded by HMPREF9569_RS09215.
- Coproporphyrinogen III + 2 H+ + O2 -> 2 CO2 + 2 H2O + Protoporphyrinogen IX in the cytosol. Coproporphyrinogen Oxidase (O2 Required) (EC 1.3.3.3), encoded by HMPREF9569_RS02820.
- 3 O2 + 2 Protoporphyrinogen IX -> 6 H2O + 2 Protoporphyrin in the cytosol. protoporphyrin hydrolase (EC 1.3.3.4), encoded by HMPREF9569_RS09210 or HMPREF9569_RS10950.
- Fe2+ + Protoporphyrin -> 2 H+ + Protoheme in the cytosol. Ferrochelatase, Cytosol, encoded by HMPREF9569_RS09225.
- Farnesyl diphosphate + H2O + Protoheme -> Heme O + Diphosphate in the cytosol. Heme O synthase (EC 2.5.1.-), encoded by HMPREF9569_RS06490.
- UroporphyrinogenI + 4 H+ -> 4 CO2 + Coproporphyrinogen I in the cytosol. uroporphyrinogen decarboxylase (uroporphyrinogen I) (EC 4.1.1.37), encoded by HMPREF9569_RS09215.